Lipids in an organism or community that the file does not name
Subsystem of TorientalisShintoku (maureencarey/paradigm), a genome-scale metabolic model of an organism or community that the file does not name. It holds 10 reactions and 2 genes.
The model file names no subsystems; reactions are grouped by the subsystem or pathway that their identifiers have in BiGG, VMH, KEGG or MetaCyc, so a group may be only a fragment of its pathway.

- 0.02 Phosphatidylglycerol B subtils => 0.01 Cardiolipin B subtilis + Glycerol in the cytosol. Cardiolipin synthase, encoded by TOT_040000524-t26_1-p1. MetaNetX MNXR96789.
- ATP + CoA + Fatty acid (Iso-C14:0) => AMP + Iso C140 CoA + Diphosphate in the cytosol. Fatty acid  CoA ligase  Iso C140, encoded by TOT_010001210-t26_1-p1. MetaNetX MNXR99146.
- ATP + CoA + Fatty acid (Anteiso-C15:0) => AMP + Anteiso C150 CoA + Diphosphate in the cytosol. Fatty acid  CoA ligase  anteiso C150, encoded by TOT_010001210-t26_1-p1. MetaNetX MNXR99152.
- ATP + CoA + Fatty acid (iso-C16:0) => AMP + Iso C160 CoA + Diphosphate in the cytosol. Fatty acid  CoA ligase  Iso C160, encoded by TOT_010001210-t26_1-p1. MetaNetX MNXR99154.
- ATP + CoA + Fatty acid (Iso-C17:0) => AMP + Iso C170 CoA + Diphosphate in the cytosol. Fatty acid  CoA ligase  Iso C170, encoded by TOT_010001210-t26_1-p1. MetaNetX MNXR99160.
- ATP + CoA + Fatty acid (Anteiso-C17:0) => AMP + Anteiso C170 CoA + Diphosphate in the cytosol. Fatty acid  CoA ligase  anteiso C170, encoded by TOT_010001210-t26_1-p1. MetaNetX MNXR99161.
- ATP + CoA + Fatty acid (Anteiso-C17:1) => AMP + Anteiso C171 CoA + Diphosphate in the cytosol. Fatty acid  CoA ligase  anteiso C171, encoded by TOT_010001210-t26_1-p1. MetaNetX MNXR99163.
- ATP + CoA + Fatty acid (Iso-C16:1) => AMP + Iso C161 CoA + Diphosphate in the cytosol. Fatty acid  CoA ligase  Iso C161, encoded by TOT_010001210-t26_1-p1. MetaNetX MNXR99157.
- ATP + CoA + Fatty acid (Iso-C15:0) => AMP + Iso C150 CoA + Diphosphate in the cytosol. Fatty acid  CoA ligase  Iso C150, encoded by TOT_010001210-t26_1-p1. MetaNetX MNXR99151.
- ATP + CoA + Fatty acid (Iso-C17:1) => AMP + Iso C171 CoA + Diphosphate in the cytosol. Fatty acid  CoA ligase  Iso C171, encoded by TOT_010001210-t26_1-p1. MetaNetX MNXR99162.